# Cardiolipin Biosynthesis CL(18:0/18:1(9Z)/20:0/20:0) (SMP0084499, PW085517)

Organism: Caenorhabditis elegans
Category: Metabolite Pathway / Metabolic

## Description
Cardiolipin (CL) is an important component of the inner mitochondrial membrane where it constitutes about 20% of the total lipid composition. It is essential for the optimal function of numerous enzymes that are involved in mitochondrial energy metabolism (Wikipedia). Cardiolipin biosynthesis occurs mainly in the mitochondria, but there also exists an alternative synthesis route for CDP-diacylglycerol that takes place in the endoplasmic reticulum. This second route may supplement this pathway. All membrane-localized enzymes are coloured dark green in the image. First, dihydroxyacetone phosphate (or glycerone phosphate) from glycolysis is used by the cytosolic enzyme glycerol-3-phosphate dehydrogenase [NAD(+)] to synthesize sn-glycerol 3-phosphate. Second, the mitochondrial outer membrane enzyme glycerol-3-phosphate acyltransferase esterifies an acyl-group to the sn-1 position of sn-glycerol 3-phosphate to form 1-acyl-sn-glycerol 3-phosphate (lysophosphatidic acid or LPA). Third, the enzyme 1-acyl-sn-glycerol-3-phosphate acyltransferase converts LPA into phosphatidic acid (PA or 1,2-diacyl-sn-glycerol 3-phosphate) by esterifying an acyl-group to the sn-2 position of the glycerol backbone. PA is then transferred to the inner mitochondrial membrane to continue cardiolipin synthesis. Fourth, magnesium-dependent phosphatidate cytidylyltransferase catalyzes the conversion of PA into CDP-diacylglycerol. Fifth, CDP-diacylglycerol--glycerol-3-phosphate 3-phosphatidyltransferase synthesizes phosphatidylglycerophosphate (PGP). Sixth, phosphatidylglycerophosphatase and protein-tyrosine phosphatase dephosphorylates PGP to form phosphatidylglycerol (PG). Last, cardiolipin synthase catalyzes the synthesis of cardiolipin by transferring a phosphatidyl group from a second CDP-diacylglycerol to PG.

## Reactions
1. NADH + Dihydroxyacetone phosphate + Hydrogen Ion => NAD + Glycerol 3-phosphate; catalyst: Glycerol-3-phosphate dehydrogenase [NAD(+)], cytoplasmic (gpdh-2)
2. Stearoyl-CoA + Glycerol 3-phosphate => Coenzyme A + LPA(18:0/0:0); catalyst: Probable glycerol-3-phosphate acyltransferase, mitochondrial (acl-6)
3. LPA(18:0/0:0) + Oleoyl-CoA => Coenzyme A + PA(18:0/18:1(9Z)); catalyst: Putative 1-acyl-sn-glycerol-3-phosphate acyltransferase acl-1 (acl-1)
4. Transport: PA(18:0/18:1(9Z)) [Mitochondrial Outer Membrane] => PA(18:0/18:1(9Z)) [Mitochondrial Inner Membrane]
5. Cytidine triphosphate + PA(18:0/18:1(9Z)) => CDP-DG(18:0/18:1(9Z)) + Pyrophosphate; catalyst: Phosphatidate cytidylyltransferase (cdgs-1); EC 2.7.7.41
6. CDP-DG(18:0/18:1(9Z)) + Glycerol 3-phosphate => Cytidine monophosphate + PGP(18:0/18:1(9Z)); catalyst: CDP-diacylglycerol--glycerol-3-phosphate 3-phosphatidyltransferase (pgs-1); EC 2.7.8.5
7. Water + PGP(18:0/18:1(9Z)) => PG(18:0/18:1(9Z)) + Phosphate; catalyst: Uncharacterized protein (F13D11.3)
8. PG(18:0/18:1(9Z)) + CDP-DG(20:0/20:0) => Cytidine monophosphate + CL(18:0/18:1(9Z)/20:0/20:0); catalyst: Probable cardiolipin synthase (CMP-forming) (crls-1)

## Linked pathways
Glycolysis via Dihydroxyacetone phosphate

## Proteins
Probable glycerol-3-phosphate dehydrogenase 2 (gpdh-2, P34517); Probable cardiolipin synthase (CMP-forming) (crls-1, O01916); Uncharacterized protein (F13D11.3, Q19388); CDP-diacylglycerol--glycerol-3-phosphate 3-phosphatidyltransferase (pgs-1, Q9BL79); Phosphatidate cytidylyltransferase (cdgs-1, P53439); Putative 1-acyl-sn-glycerol-3-phosphate acyltransferase acl-1 (acl-1, Q93841); Probable glycerol-3-phosphate acyltransferase, mitochondrial (acl-6, Q22949)

## Metabolites
CDP-DG(18:0/18:1(9Z)); CDP-DG(20:0/20:0); CL(18:0/18:1(9Z)/20:0/20:0); Coenzyme A; Cytidine monophosphate; Cytidine triphosphate; Dihydroxyacetone phosphate; Glycerol 3-phosphate; Hydrogen Ion; LPA(18:0/0:0); NAD; NADH; Oleoyl-CoA; PA(18:0/18:1(9Z)); PG(18:0/18:1(9Z)); PGP(18:0/18:1(9Z)); Phosphate; Pyrophosphate; Stearoyl-CoA; Water

## References
PMID 22409430, PMID 28978773, PMID 26121959, PMID 7906398, PMID 9851916, PMID 24449268